Ascorbate and aldarate metabolism - Yersinia pestis Shasta
KEGG pathway ypv00053
Organism: Yersinia pestis Shasta (Prokaryotes > Bacteria > Enterobacteria > Yersinia)
Genes are placed on KEGG's reference pathway by orthology. The organism may not use every step.
Class: Metabolism > Carbohydrate metabolism

## Ascorbate degradation, ascorbate => D-xylulose-5P (module M00550, partly present)
1) Ascorbate => L-Ascorbate 6-phosphate. Protein N(pi)-phospho-L-histidine + Ascorbate <=> Protein histidine + L-Ascorbate 6-phosphate (R07671, EC 2.7.1.194). Catalysed by ascorbate PTS system EIIA or EIIAB component: ptsN1 (BZ15_970); ascorbate PTS system EIIB component: BZ15_969; ascorbate PTS system EIIC component: BZ15_743.
2) L-Ascorbate 6-phosphate => 3-Dehydro-L-gulonate 6-phosphate. Reaction R07677. No gene is listed for this step.
3) 3-Dehydro-L-gulonate 6-phosphate => L-Xylulose 5-phosphate. Reaction R07125. No gene is listed for this step.
4) L-Xylulose 5-phosphate => L-Ribulose 5-phosphate. L-Ribulose 5-phosphate <=> L-Xylulose 5-phosphate (R03244, EC 5.1.3.22). Catalysed by L-ribulose-5-phosphate 3-epimerase: BZ15_190.
5) L-Ribulose 5-phosphate <=> D-Xylulose 5-phosphate (R05850, EC 5.1.3.4). Catalysed by L-ribulose-5-phosphate 4-epimerase: araD (BZ15_1310), araD (BZ15_197).

## Further reactions
UDP-glucose => UDP-glucuronate. UDP-glucose + H2O + 2 NAD+ <=> UDP-glucuronate + 2 NADH + 2 H+ (R00286, EC 1.1.1.22). Catalysed by UDPglucose 6-dehydrogenase: BZ15_1364.
3-Dehydro-L-gulonate => 3-Dehydro-L-gulonate 6-phosphate. 3-Dehydro-L-gulonate + ATP <=> 3-Dehydro-L-gulonate 6-phosphate + ADP (R07127, EC 2.7.1.53). Catalysed by L-xylulokinase: lyx (BZ15_189).
